Organism: Rattus norvegicus
Category: Metabolic

## Description
A triglyceride (TG, triacylglycerol, TAG, or triacylglyceride) is an ester derived from glycerol and three fatty acids. Triglycerides are the main constituents of body fat in humans and other animals, as well as vegetable fat. They are also present in the blood to enable the bidirectional transference of adipose fat and blood glucose from the liver, and are a major component of human skin oils (Wikipedia). De novo biosynthesis of triglycerides is also known as the phosphatidic acid pathway, and it is mainly associated with the liver and adipose tissue. All membrane-localized enzymes are coloured dark green in the image. First, dihydroxyacetone phosphate (or glycerone phosphate) from glycolysis is used by the cytosolic enzyme glycerol-3-phosphate dehydrogenase [NAD(+)] to synthesize sn-glycerol 3-phosphate. Second, the mitochondrial outer membrane enzyme glycerol-3-phosphate acyltransferase esterifies an acyl-group to the sn-1 position of sn-glycerol 3-phosphate to form 1-acyl-sn-glycerol 3-phosphate (lysophosphatidic acid or LPA). The next three steps are localized to the endoplasmic reticulum membrane. The enzyme 1-acyl-sn-glycerol-3-phosphate acyltransferase converts LPA into phosphatidic acid (1,2-diacyl-sn-glycerol 3-phosphate) by esterifying an acyl-group to the sn-2 position of the glycerol backbone. Next, magnesium-dependent phosphatidate phosphatase catalyzes the conversion of phosphatidic acid into diacylglycerol. Last, the enzyme diacylglycerol O-acyltransferase synthesizes triacylglycerol from diacylglycerol and a fatty acyl-CoA.

## Steps
1. NADH + Dihydroxyacetone phosphate + Hydrogen Ion => NAD + Glycerol 3-phosphate; enzyme: Glycerol-3-phosphate dehydrogenase [NAD(+)], cytoplasmic (Gpd1l)
2. Heneicosanoyl-CoA + Glycerol 3-phosphate => Coenzyme A + LPA(21:0/0:0); enzyme: Glycerol-3-phosphate acyltransferase 2, mitochondrial (Gpat2)
3. Transport: LPA(21:0/0:0) [Mitochondrial Outer Membrane] => LPA(21:0/0:0) [Endoplasmic Reticulum Membrane]
4. Heneicosanoyl-CoA + LPA(21:0/0:0) => Coenzyme A + PA(21:0/21:0); enzyme: 1-acylglycerol-3-phosphate O-acyltransferase 1
5. Water + PA(21:0/21:0) => Phosphate + DG(21:0/21:0/0:0); enzyme: Lipin 2
6. Isodocosanoyl-CoA + DG(21:0/21:0/0:0) => Coenzyme A + TG(21:0/21:0/i-22:0); enzyme: Diacylglycerol O-acyltransferase (Dgat1)

## Linked pathways
Glycolysis via Dihydroxyacetone phosphate

## Proteins
Glycerol-3-phosphate dehydrogenase [NAD(+)] (Gpd1l, D3ZAP9); Glycerol-3-phosphate acyltransferase 2, mitochondrial (Gpat2, D3ZI76); 1-acylglycerol-3-phosphate O-acyltransferase 1; Lipin 2; Diacylglycerol O-acyltransferase 1 (Dgat1, Q9ERM3)

## Metabolites
Coenzyme A; DG(21:0/21:0/0:0); Dihydroxyacetone phosphate; Glycerol 3-phosphate; Heneicosanoyl-CoA; Hydrogen Ion; Isodocosanoyl-CoA; LPA(21:0/0:0); NAD; NADH; PA(21:0/21:0); Phosphate; TG(21:0/21:0/i-22:0); Water

Pathway: De Novo Triacylglycerol Biosynthesis TG(21:0/21:0/i-22:0) (SMP0105864, PW106905)